A KEGG organism pathway
Organism: Cytobacillus spongiae (Prokaryotes > Bacteria > Bacilli > Cytobacillus) (part 3 of 3)
The steps and any description are KEGG's general ones. This genome's genes are matched to them by orthology.

[Further reactions]
  Phosphatidylethanolamine <=> Phosphatidyl-N-methylethanolamine. S-Adenosyl-L-methionine + Phosphatidylethanolamine <=> S-Adenosyl-L-homocysteine + Phosphatidyl-N-methylethanolamine (R02056, EC 2.1.1.17). Catalysed by phosphatidylethanolamine/phosphatidyl-N-methylethanolamine N-methyltransferase: LS684_11955, LS684_22520.
  Phosphatidyl-N-methylethanolamine <=> Phosphatidyl-N-dimethylethanolamine. S-Adenosyl-L-methionine + Phosphatidyl-N-methylethanolamine <=> S-Adenosyl-L-homocysteine + Phosphatidyl-N-dimethylethanolamine (R03424, EC 2.1.1.71). Catalysed by phosphatidylethanolamine/phosphatidyl-N-methylethanolamine N-methyltransferase: LS684_11955, LS684_22520.
  Phosphatidyl-N-dimethylethanolamine <=> Phosphatidylcholine. S-Adenosyl-L-methionine + Phosphatidyl-N-dimethylethanolamine <=> S-Adenosyl-L-homocysteine + Phosphatidylcholine (R01320, EC 2.1.1.71). Catalysed by phosphatidylethanolamine/phosphatidyl-N-methylethanolamine N-methyltransferase: LS684_11955, LS684_22520.
  ADP <=> ATP. ATP + NDP <=> ADP + Nucleoside triphosphate (R00331, EC 2.7.4.6). Catalysed by nucleoside-diphosphate kinase: ndk (LS684_13310).
  L-Ornithine <=> L-Glutamate 5-semialdehyde. L-Ornithine + 2-Oxoglutarate <=> L-Glutamate 5-semialdehyde + L-Glutamate (R00667, EC 2.6.1.13). Catalysed by ornithine--oxo-acid transaminase: LS684_17195.
  L-Glutamate 5-semialdehyde <=> L-Glutamyl 5-phosphate. L-Glutamate 5-semialdehyde + Orthophosphate + NADP+ <=> L-Glutamyl 5-phosphate + NADPH + H+ (R03313, EC 1.2.1.41). Catalysed by glutamate-5-semialdehyde dehydrogenase: LS684_12270, LS684_23130.
  N-Acetyl-L-glutamate 5-semialdehyde <=> N-Acetyl-L-glutamate 5-phosphate. N-Acetyl-L-glutamate 5-semialdehyde + Orthophosphate + NADP+ <=> N-Acetyl-L-glutamate 5-phosphate + NADPH + H+ (R03443, EC 1.2.1.38). Catalysed by N-acetyl-gamma-glutamyl-phosphate reductase: argC (LS684_05995).
  S-Adenosylmethioninamine + Putrescine <=> Spermidine. S-Adenosylmethioninamine + Putrescine <=> 5'-Methylthioadenosine + Spermidine (R01920, EC 2.5.1.16). Catalysed by spermidine synthase: speE (LS684_19515).
  sn-Glycerol 3-phosphate <=> Glycerone phosphate. sn-Glycerol 3-phosphate + NAD+ <=> Glycerone phosphate + NADH + H+ (R00842, EC 1.1.1.94). Catalysed by glycerol-3-phosphate dehydrogenase (NAD(P)+): LS684_13360.
  sn-Glycerol 3-phosphate <=> Glycerone phosphate. sn-Glycerol 3-phosphate + NADP+ <=> Glycerone phosphate + NADPH + H+ (R00844, EC 1.1.1.94). Catalysed by glycerol-3-phosphate dehydrogenase (NAD(P)+): LS684_13360.
  sn-Glycerol 3-phosphate <=> Glycerone phosphate. sn-Glycerol 3-phosphate + FAD <=> Glycerone phosphate + FADH2 (R00848, EC 1.1.5.3). Catalysed by glycerol-3-phosphate dehydrogenase: LS684_12055, LS684_22230.
  sn-Glycerol 3-phosphate <=> 1-Acyl-sn-glycerol 3-phosphate. Acyl phosphate + sn-Glycerol 3-phosphate <=> 1-Acyl-sn-glycerol 3-phosphate + Orthophosphate (R12241, EC 2.3.1.275). Catalysed by acyl phosphate:glycerol-3-phosphate acyltransferase: plsY (LS684_02445), plsY (LS684_10505), LS684_21495, plsY (LS684_22435).
  D-Ribulose 5-phosphate <=> D-Xylulose 5-phosphate (R01529, EC 5.1.3.1). Catalysed by ribulose-phosphate 3-epimerase: rpe (LS684_08010).
  2-Polyprenyl-6-methoxy-1,4-benzoquinone <=> 2-Polyprenyl-3-methyl-6-methoxy-1,4-benzoquinone. 2-Polyprenyl-6-methoxy-1,4-benzoquinone + S-Adenosyl-L-methionine <=> 2-Polyprenyl-3-methyl-6-methoxy-1,4-benzoquinone + S-Adenosyl-L-homocysteine (R08774). Catalysed by demethylmenaquinone methyltransferase / 2-methoxy-6-polyprenyl-1,4-benzoquinol methylase: LS684_13320.
  D-Fructose 6-phosphate <=> D-Fructose 1,6-bisphosphate. ATP + D-Fructose 6-phosphate <=> ADP + D-Fructose 1,6-bisphosphate (R00756, EC 2.7.1.11). Catalysed by 6-phosphofructokinase 1: pfkA (LS684_16065).
  D-Fructose 1,6-bisphosphate <=> Glycerone phosphate + D-Glyceraldehyde 3-phosphate (R01068, EC 4.1.2.13). Catalysed by fructose-bisphosphate aldolase, class II: LS684_19420.
  D-Glyceraldehyde 3-phosphate <=> Glycerone phosphate (R01015, EC 5.3.1.1). Catalysed by triosephosphate isomerase (TIM): tpiA (LS684_18250).
  D-Glyceraldehyde 3-phosphate <=> 3-Phospho-D-glyceroyl phosphate. D-Glyceraldehyde 3-phosphate + Orthophosphate + NAD+ <=> 3-Phospho-D-glyceroyl phosphate + NADH + H+ (R01061, EC 1.2.1.12, 1.2.1.59). Catalysed by glyceraldehyde 3-phosphate dehydrogenase (phosphorylating): gap (LS684_18260); glyceraldehyde-3-phosphate dehydrogenase (NAD(P)+) (phosphorylating): LS684_15975.
  D-Glyceraldehyde 3-phosphate <=> 3-Phospho-D-glyceroyl phosphate. D-Glyceraldehyde 3-phosphate + Orthophosphate + NADP+ <=> 3-Phospho-D-glyceroyl phosphate + NADPH + H+ (R01063, EC 1.2.1.59). Catalysed by glyceraldehyde-3-phosphate dehydrogenase (NAD(P)+) (phosphorylating): LS684_15975.
  D-Glyceraldehyde 3-phosphate + D-Fructose 6-phosphate <=> D-Erythrose 4-phosphate + D-Xylulose 5-phosphate. D-Fructose 6-phosphate + D-Glyceraldehyde 3-phosphate <=> D-Erythrose 4-phosphate + D-Xylulose 5-phosphate (R01067, EC 2.2.1.1). Catalysed by transketolase: tkt (LS684_08805), tkt (LS684_21195).
  D-Glyceraldehyde 3-phosphate + Sedoheptulose 7-phosphate <=> D-Xylulose 5-phosphate + D-Ribose 5-phosphate. Sedoheptulose 7-phosphate + D-Glyceraldehyde 3-phosphate <=> D-Ribose 5-phosphate + D-Xylulose 5-phosphate (R01641, EC 2.2.1.1). Catalysed by transketolase: tkt.
  D-Ribose 5-phosphate <=> 5-Phospho-alpha-D-ribose 1-diphosphate. ATP + D-Ribose 5-phosphate <=> AMP + 5-Phospho-alpha-D-ribose 1-diphosphate (R01049, EC 2.7.6.1). Catalysed by ribose-phosphate pyrophosphokinase: LS684_00305.
  D-Ribose 5-phosphate <=> D-Ribulose 5-phosphate (R01056, EC 5.3.1.6). Catalysed by ribose 5-phosphate isomerase B: rpiB (LS684_19340).
  D-Glyceraldehyde 3-phosphate + Sedoheptulose 7-phosphate <=> D-Erythrose 4-phosphate + D-Fructose 6-phosphate. Sedoheptulose 7-phosphate + D-Glyceraldehyde 3-phosphate <=> D-Erythrose 4-phosphate + D-Fructose 6-phosphate (R08575, EC 2.2.1.2). Catalysed by transaldolase: fsa (LS684_19415).
  D-Fructose 6-phosphate <=> D-Fructose 1,6-bisphosphate. D-Fructose 1,6-bisphosphate + H2O <=> D-Fructose 6-phosphate + Orthophosphate (R00762, EC 3.1.3.11). Catalysed by fructose-1,6-bisphosphatase II: glpX (LS684_17535), glpX (LS684_19405).
  2-Oxoadipate <=> Glutaryl-CoA. 2-Oxoadipate + CoA + NAD+ <=> Glutaryl-CoA + CO2 + NADH + H+ (R01933, EC 1.2.1.-). Catalysed by dihydrolipoyl dehydrogenase: lpdA; 2-oxoglutarate dehydrogenase E2 component (dihydrolipoamide succinyltransferase): odhB.
  Indole <=> L-Tryptophan. L-Serine + Indole <=> L-Tryptophan + H2O (R00674, EC 4.2.1.20). Catalysed by tryptophan synthase alpha chain: trpA; tryptophan synthase beta chain: trpB.
  S-Adenosyl-L-methionine <=> S-Adenosylmethioninamine. S-Adenosyl-L-methionine + H+ <=> S-Adenosylmethioninamine + CO2 (R00178, EC 4.1.1.50). Catalysed by S-adenosylmethionine decarboxylase: speD (LS684_11030), speD (LS684_15970), speD (LS684_22905).
  2,3,4,5-Tetrahydrodipicolinate <=> N-Acetyl-L-2-amino-6-oxopimelate. 2,3,4,5-Tetrahydrodipicolinate + Acetyl-CoA + H2O <=> N-Acetyl-L-2-amino-6-oxopimelate + CoA (R04364, EC 2.3.1.89). Catalysed by tetrahydrodipicolinate N-acetyltransferase: dapD (LS684_07260).
  L-Arginine <=> Urea + L-Ornithine. L-Arginine + H2O <=> L-Ornithine + Urea (R00551, EC 3.5.3.1). Catalysed by arginase: rocF (LS684_01000).
  L-Arginine <=> Agmatine. L-Arginine <=> Agmatine + CO2 (R00566, EC 4.1.1.19). Catalysed by arginine decarboxylase: LS684_07385.
  Agmatine <=> Putrescine. Agmatine + H2O <=> Putrescine + Urea (R01157, EC 3.5.3.11). Catalysed by agmatinase: speB (LS684_19510).
  Propanoyl-CoA <=> (S)-Methylmalonyl-CoA. ATP + Propanoyl-CoA + HCO3- <=> ADP + Orthophosphate + (S)-Methylmalonyl-CoA (R01859, EC 6.4.1.3). Catalysed by propionyl-CoA carboxylase beta subunit: LS684_13940.
  Prephenate <=> 3-(4-Hydroxyphenyl)pyruvate. Prephenate + NAD+ <=> 3-(4-Hydroxyphenyl)pyruvate + CO2 + NADH + H+ (R01728, EC 1.3.1.12). Catalysed by prephenate dehydrogenase: LS684_13280.
  Isocitrate <=> Oxalosuccinate. Isocitrate + NADP+ <=> Oxalosuccinate + NADPH + H+ (R01899, EC 1.1.1.42). Catalysed by isocitrate dehydrogenase: icd (LS684_16030).
  Oxalosuccinate <=> 2-Oxoglutarate. Oxalosuccinate <=> 2-Oxoglutarate + CO2 (R00268, EC 1.1.1.42). Catalysed by isocitrate dehydrogenase: icd.
  (S)-Malate <=> Oxaloacetate. (S)-Malate + Quinone <=> Oxaloacetate + Hydroquinone (R00361, EC 1.1.5.4). Catalysed by malate dehydrogenase (quinone): LS684_19960.
  (S)-Malate <=> Fumarate. (S)-Malate <=> Fumarate + H2O (R01082, EC 4.2.1.2). Catalysed by fumarate hydratase, class I: LS684_03365; fumarate hydratase, class II: fumC (LS684_05250).
  D-Glucose 1-phosphate <=> alpha-D-Glucose 6-phosphate (R00959, EC 5.4.2.2). Catalysed by phosphoglucomutase: LS684_04690.
  alpha-D-Glucose 6-phosphate <=> beta-D-Glucose 6-phosphate (R02739, EC 5.3.1.9). Catalysed by glucose-6-phosphate isomerase: LS684_17175.
  beta-D-Glucose 6-phosphate <=> D-Glucono-1,5-lactone 6-phosphate. beta-D-Glucose 6-phosphate + NADP+ <=> D-Glucono-1,5-lactone 6-phosphate + NADPH + H+ (R02736, EC 1.1.1.363, 1.1.1.49). Catalysed by glucose-6-phosphate 1-dehydrogenase: zwf (LS684_13905).
  6-Phospho-D-gluconate <=> D-Ribulose 5-phosphate. 6-Phospho-D-gluconate + NADP+ <=> D-Ribulose 5-phosphate + CO2 + NADPH + H+ (R01528, EC 1.1.1.44). Catalysed by 6-phosphogluconate dehydrogenase: gnd (LS684_04635), gndA (LS684_13915).
  6-Phospho-D-gluconate <=> D-Ribulose 5-phosphate. 6-Phospho-D-gluconate + NAD+ <=> D-Ribulose 5-phosphate + CO2 + NADH + H+ (R10221, EC 1.1.1.343). Catalysed by 6-phosphogluconate dehydrogenase: gnd, gndA.
  beta-D-Glucose 6-phosphate <=> D-Glucono-1,5-lactone 6-phosphate. beta-D-Glucose 6-phosphate + NAD+ <=> D-Glucono-1,5-lactone 6-phosphate + NADH + H+ (R10907, EC 1.1.1.363). Catalysed by glucose-6-phosphate 1-dehydrogenase: zwf.
  alpha-D-Glucose 6-phosphate <=> beta-D-Fructose 6-phosphate (R02740, EC 5.3.1.9). Catalysed by glucose-6-phosphate isomerase: LS684_17175.
  alpha-D-Glucose 6-phosphate <=> D-Fructose 6-phosphate (R13199, EC 5.3.1.9). Catalysed by glucose-6-phosphate isomerase: LS684_17175.
  D-Glucose 1-phosphate <=> D-Glucose 6-phosphate (R08639, EC 5.4.2.2). Catalysed by phosphoglucomutase: LS684_04690.
  D-Glucose 6-phosphate <=> D-Glucose. ATP + D-Glucose <=> ADP + D-Glucose 6-phosphate (R00299, EC 2.7.1.2). Catalysed by glucokinase: LS684_14480.
  D-Glucose 6-phosphate <=> D-Fructose 6-phosphate (R00771, EC 5.3.1.9). Catalysed by glucose-6-phosphate isomerase: LS684_17175.
  1D-myo-Inositol 3-phosphate <=> myo-Inositol. 1D-myo-Inositol 3-phosphate + H2O <=> myo-Inositol + Orthophosphate (R01187, EC 3.1.3.25). Catalysed by myo-inositol-1(or 4)-monophosphatase: LS684_07410.
  Starch <=> D-Glucose 1-phosphate. Starch + Orthophosphate <=> Amylose + D-Glucose 1-phosphate (R02111, EC 2.4.1.1). Catalysed by glycogen phosphorylase: LS684_16905; pullulanase: pulA (LS684_16515).
  Starch <=> Maltose + Dextrin. Starch <=> Dextrin + Maltose (R02112, EC 3.2.1.133). Catalysed by cyclomaltodextrinase / maltogenic alpha-amylase / neopullulanase: LS684_05860.
  Maltodextrin <=> Maltose. Maltodextrin + H2O <=> Maltose (R11262, EC 3.2.1.133). Catalysed by cyclomaltodextrinase / maltogenic alpha-amylase / neopullulanase: LS684_05860.
  L-Homoserine <=> O-Succinyl-L-homoserine. Succinyl-CoA + L-Homoserine <=> CoA + O-Succinyl-L-homoserine (R01777, EC 2.3.1.46). Catalysed by homoserine O-succinyltransferase/O-acetyltransferase: metA (LS684_12780).
  O-Succinyl-L-homoserine <=> Succinate + L-Cystathionine. O-Succinyl-L-homoserine + L-Cysteine <=> L-Cystathionine + Succinate (R03260, EC 2.5.1.48). Catalysed by cystathionine gamma-synthase: LS684_21410.
  Succinate <=> Succinyl-CoA. ATP + Succinate + CoA <=> ADP + Orthophosphate + Succinyl-CoA (R00405, EC 6.2.1.5). Catalysed by succinyl-CoA synthetase alpha subunit: sucD (LS684_08165); succinyl-CoA synthetase beta subunit: sucC (LS684_08160).
  Succinate <=> Fumarate. Quinone + Succinate <=> Hydroquinone + Fumarate (R02164, EC 1.3.5.1). Catalysed by succinate dehydrogenase flavoprotein subunit: sdhA (LS684_15750); succinate dehydrogenase iron-sulfur subunit: sdhB (LS684_15745); succinate dehydrogenase cytochrome b subunit: LS684_15755.
  L-Threonine <=> Glycine. L-Threonine <=> Glycine + Acetaldehyde (R00751, EC 4.1.2.48). Catalysed by threonine aldolase: ltaE (LS684_11145), ltaE (LS684_23090).
  L-Threonine <=> 2-Oxobutanoate. L-Threonine <=> 2-Oxobutanoate + Ammonia (R00996, EC 4.3.1.19). Catalysed by threonine dehydratase: ilvA.
  Penicillin <=> 6-Aminopenicillanate. Penicillin + H2O <=> Carboxylate + 6-Aminopenicillanate (R02170, EC 3.5.1.11). Catalysed by penicillin G amidase: LS684_11315, LS684_20870.
  Fe-coproporphyrin III <=> Coproporphyrin III. Fe-coproporphyrin III + 2 H+ <=> Coproporphyrin III + Fe2+ (R11329, EC 4.99.1.9). Catalysed by protoporphyrin/coproporphyrin ferrochelatase: hemH.
  Aminofructose 6-phosphate <=> Iminoerythrose 4-phosphate. Aminofructose 6-phosphate + D-Ribose 5-phosphate <=> Iminoerythrose 4-phosphate + Sedoheptulose 7-phosphate (R06590, EC 2.2.1.1). Catalysed by transketolase: tkt.
  4,4'-Diaponeurosporene <=> 4,4'-Diaponeurosporenic acid. 4,4'-Diaponeurosporene + 3 Reduced acceptor + 3 Oxygen <=> 4,4'-Diaponeurosporenic acid + 3 Acceptor + 4 H2O (R07654). Catalysed by diapolycopene oxygenase: crtI (LS684_17935), crtI (LS684_23205).
  4,4'-Diapolycopene <=> 4,4'-Diapolycopenedial. 4,4'-Diapolycopene + 4 Reduced acceptor + 4 Oxygen <=> 4,4'-Diapolycopenedial + 4 Acceptor + 6 H2O (R09671, EC 1.14.99.44). Catalysed by diapolycopene oxygenase: crtI.
  AMP <=> ADP. ATP + AMP <=> 2 ADP (R00127, EC 2.7.4.3). Catalysed by adenylate kinase: LS684_00825.
  IMP <=> 1-(5'-Phosphoribosyl)-5-formamido-4-imidazolecarboxamide. IMP + H2O <=> 1-(5'-Phosphoribosyl)-5-formamido-4-imidazolecarboxamide (R01127, EC 3.5.4.10). Catalysed by phosphoribosylaminoimidazolecarboxamide formyltransferase / IMP cyclohydrolase: purH (LS684_02315).
  IMP <=> Xanthosine 5'-phosphate. IMP + NAD+ + H2O <=> Xanthosine 5'-phosphate + NADH + H+ (R01130, EC 1.1.1.205). Catalysed by IMP dehydrogenase: guaB (LS684_00075).
  Xanthosine 5'-phosphate <=> Xanthine. Xanthosine 5'-phosphate + Diphosphate <=> Xanthine + 5-Phospho-alpha-D-ribose 1-diphosphate (R02142, EC 2.4.2.22, 2.4.2.8). Catalysed by hypoxanthine phosphoribosyltransferase: hpt (LS684_00400); xanthine phosphoribosyltransferase: LS684_12945.
  Xanthosine <=> Xanthine. Xanthosine + H2O <=> Xanthine + D-Ribose (R02143, EC 3.2.2.1). Catalysed by purine nucleosidase: LS684_12565, LS684_22035.
  Xanthosine <=> Xanthine. Xanthosine + Orthophosphate <=> Xanthine + alpha-D-Ribose 1-phosphate (R02297, EC 2.4.2.1). Catalysed by purine-nucleoside phosphorylase: LS684_13685; purine-nucleoside phosphorylase: deoD (LS684_12345), deoD (LS684_23980).
  L-Asparagine <=> L-Aspartate. L-Asparagine + H2O <=> L-Aspartate + Ammonia (R00485, EC 3.5.1.1). Catalysed by L-asparaginase: LS684_13435.
  Sulfate <=> Adenylyl sulfate. ATP + Sulfate <=> Diphosphate + Adenylyl sulfate (R00529, EC 2.7.7.4). Catalysed by sulfate adenylyltransferase: sat (LS684_22725).
  L-Asparagine <=> L-Aspartate. ATP + L-Aspartate + L-Glutamine + H2O <=> AMP + Diphosphate + L-Asparagine + L-Glutamate (R00578, EC 6.3.5.4). Catalysed by asparagine synthase (glutamine-hydrolysing): asnB (LS684_05835), asnB (LS684_16745).
  N-Acetylornithine <=> L-Ornithine. N-Acetylornithine + H2O <=> Acetate + L-Ornithine (R00669, EC 3.5.1.16). Catalysed by acetylornithine deacetylase: LS684_12480, LS684_24040.
  (S)-Lactate <=> Pyruvate. (S)-Lactate + NAD+ <=> Pyruvate + NADH + H+ (R00703, EC 1.1.1.27). Catalysed by L-lactate dehydrogenase: LS684_03715, LS684_14510.
  Ethanol <=> Acetaldehyde. Ethanol + NAD+ <=> Acetaldehyde + NADH + H+ (R00754, EC 1.1.1.1). Catalysed by acetaldehyde dehydrogenase / alcohol dehydrogenase: adhE (LS684_09625).
  5-Phosphoribosylamine <=> 5-Phospho-alpha-D-ribose 1-diphosphate. 5-Phosphoribosylamine + Diphosphate + L-Glutamate <=> L-Glutamine + 5-Phospho-alpha-D-ribose 1-diphosphate + H2O (R01072, EC 2.4.2.14). Catalysed by amidophosphoribosyltransferase: purF (LS684_02300).
  L-Leucine <=> 4-Methyl-2-oxopentanoate. L-Leucine + H2O + NAD+ <=> 4-Methyl-2-oxopentanoate + Ammonia + NADH + H+ (R01088, EC 1.4.1.9). Catalysed by leucine dehydrogenase: bcd.
  L-Leucine <=> 4-Methyl-2-oxopentanoate. L-Leucine + 2-Oxoglutarate <=> 4-Methyl-2-oxopentanoate + L-Glutamate (R01090, EC 2.6.1.42). Catalysed by branched-chain amino acid aminotransferase: ilvE.
  Butanoyl-CoA <=> Crotonoyl-CoA. Butanoyl-CoA + NAD+ <=> Crotonoyl-CoA + NADH + H+ (R01171, EC 1.3.1.44). Catalysed by enoyl-[acyl-carrier protein] reductase / trans-2-enoyl-CoA reductase (NAD+): LS684_09340.
  Butanoyl-CoA <=> Crotonoyl-CoA. Butanoyl-CoA + FAD <=> FADH2 + Crotonoyl-CoA (R01175, EC 1.3.8.1, 1.3.8.7). Catalysed by butyryl-CoA dehydrogenase: LS684_19460; acyl-CoA dehydrogenase: LS684_04835, LS684_10820, LS684_22775.
  beta-D-Glucose <=> beta-D-Glucose 6-phosphate. ATP + beta-D-Glucose <=> ADP + beta-D-Glucose 6-phosphate (R01600, EC 2.7.1.2). Catalysed by glucokinase: LS684_14480.
  Apo-[acyl-carrier protein] <=> Acyl-carrier protein. CoA + Apo-[acyl-carrier protein] <=> Adenosine 3',5'-bisphosphate + Acyl-carrier protein (R01625, EC 2.7.8.7). Catalysed by holo-[acyl-carrier protein] synthase: acpS (LS684_01525).
  alpha-D-Glucose <=> alpha-D-Glucose 6-phosphate. ATP + alpha-D-Glucose <=> ADP + alpha-D-Glucose 6-phosphate (R01786, EC 2.7.1.2). Catalysed by glucokinase: LS684_14480.
  N-Acetylornithine <=> N-Acetyl-L-glutamate 5-semialdehyde. N-Acetylornithine + 2-Oxoglutarate <=> N-Acetyl-L-glutamate 5-semialdehyde + L-Glutamate (R02283, EC 2.6.1.11). Catalysed by acetylornithine/N-succinyldiaminopimelate aminotransferase: LS684_06010.
  N6-Acetyl-LL-2,6-diaminoheptanedioate <=> LL-2,6-Diaminoheptanedioate. N6-Acetyl-LL-2,6-diaminoheptanedioate + H2O <=> Acetate + LL-2,6-Diaminoheptanedioate (R02733, EC 3.5.1.47). Catalysed by N-acetyldiaminopimelate deacetylase: LS684_07265.
  (S)-2-Methylbutanoyl-CoA <=> 2-Methylbut-2-enoyl-CoA. (S)-2-Methylbutanoyl-CoA + Acceptor <=> 2-Methylbut-2-enoyl-CoA + Reduced acceptor (R03172, EC 1.3.8.1, 1.3.8.7). Catalysed by butyryl-CoA dehydrogenase: LS684_19460; acyl-CoA dehydrogenase: LS684_04835, LS684_10820, LS684_22775.
  Links (S)-2-Methylbutanoyl-CoA and CoA. (S)-2-Methylbutanoyl-CoA + Enzyme N6-(dihydrolipoyl)lysine <=> CoA + [Dihydrolipoyllysine-residue (2-methylpropanoyl)transferase] S-(2-methylbutanoyl)dihydrolipoyllysine (R03174, EC 2.3.1.168). Catalysed by 2-oxoisovalerate dehydrogenase E2 component (dihydrolipoyl transacylase): LS684_14045.
  5-Phosphoribosylamine <=> 5'-Phosphoribosylglycinamide. ATP + 5-Phosphoribosylamine + Glycine <=> ADP + Orthophosphate + 5'-Phosphoribosylglycinamide (R04144, EC 6.3.4.13). Catalysed by phosphoribosylamine---glycine ligase: purD (LS684_02320).
  5'-Phosphoribosylglycinamide <=> 5'-Phosphoribosyl-N-formylglycinamide. 10-Formyltetrahydrofolate + 5'-Phosphoribosylglycinamide <=> Tetrahydrofolate + 5'-Phosphoribosyl-N-formylglycinamide (R04325, EC 2.1.2.2). Catalysed by phosphoribosylglycinamide formyltransferase 1: purN (LS684_02310).
  5'-Phosphoribosyl-N-formylglycinamide <=> 2-(Formamido)-N1-(5'-phosphoribosyl)acetamidine. ATP + 5'-Phosphoribosyl-N-formylglycinamide + L-Glutamine + H2O <=> ADP + Orthophosphate + 2-(Formamido)-N1-(5'-phosphoribosyl)acetamidine + L-Glutamate (R04463, EC 6.3.5.3). Catalysed by phosphoribosylformylglycinamidine synthase subunit PurS: purS (LS684_02285); phosphoribosylformylglycinamidine synthase subunit PurQ / glutaminase: purQ; phosphoribosylformylglycinamidine synthase subunit PurL: purL (LS684_02295).
  2-(Formamido)-N1-(5'-phosphoribosyl)acetamidine <=> Aminoimidazole ribotide. ATP + 2-(Formamido)-N1-(5'-phosphoribosyl)acetamidine <=> ADP + Orthophosphate + Aminoimidazole ribotide (R04208, EC 6.3.3.1). Catalysed by phosphoribosylformylglycinamidine cyclo-ligase: purM (LS684_02305).
  Aminoimidazole ribotide <=> 5-Carboxyamino-1-(5-phospho-D-ribosyl)imidazole. ATP + Aminoimidazole ribotide + HCO3- <=> ADP + Orthophosphate + 5-Carboxyamino-1-(5-phospho-D-ribosyl)imidazole (R07404, EC 6.3.4.18). Catalysed by 5-(carboxyamino)imidazole ribonucleotide synthase: purK (LS684_02270).
  5-Carboxyamino-1-(5-phospho-D-ribosyl)imidazole <=> 1-(5-Phospho-D-ribosyl)-5-amino-4-imidazolecarboxylate (R07405, EC 5.4.99.18). Catalysed by 5-(carboxyamino)imidazole ribonucleotide mutase: purE (LS684_02265).
  1-(5-Phospho-D-ribosyl)-5-amino-4-imidazolecarboxylate <=> 1-(5'-Phosphoribosyl)-5-amino-4-(N-succinocarboxamide)-imidazole. ATP + 1-(5-Phospho-D-ribosyl)-5-amino-4-imidazolecarboxylate + L-Aspartate <=> ADP + Orthophosphate + 1-(5'-Phosphoribosyl)-5-amino-4-(N-succinocarboxamide)-imidazole (R04591, EC 6.3.2.6). Catalysed by phosphoribosylaminoimidazole-succinocarboxamide synthase: LS684_02280.
  1-(5'-Phosphoribosyl)-5-amino-4-(N-succinocarboxamide)-imidazole <=> 1-(5'-Phosphoribosyl)-5-amino-4-imidazolecarboxamide. 1-(5'-Phosphoribosyl)-5-amino-4-(N-succinocarboxamide)-imidazole <=> Fumarate + 1-(5'-Phosphoribosyl)-5-amino-4-imidazolecarboxamide (R04559, EC 4.3.2.2). Catalysed by adenylosuccinate lyase: purB (LS684_02275).
  1-(5'-Phosphoribosyl)-5-amino-4-imidazolecarboxamide <=> 1-(5'-Phosphoribosyl)-5-formamido-4-imidazolecarboxamide. 10-Formyltetrahydrofolate + 1-(5'-Phosphoribosyl)-5-amino-4-imidazolecarboxamide <=> Tetrahydrofolate + 1-(5'-Phosphoribosyl)-5-formamido-4-imidazolecarboxamide (R04560, EC 2.1.2.3). Catalysed by phosphoribosylaminoimidazolecarboxamide formyltransferase / IMP cyclohydrolase: purH.
  N6-Acetyl-LL-2,6-diaminoheptanedioate <=> N-Acetyl-L-2-amino-6-oxopimelate. N6-Acetyl-LL-2,6-diaminoheptanedioate + 2-Oxoglutarate <=> N-Acetyl-L-2-amino-6-oxopimelate + L-Glutamate (R04467, EC 2.6.1.-). Catalysed by aminotransferase: LS684_07125.
  2-Octaprenyl-6-methoxy-1,4-benzoquinone <=> 2-Octaprenyl-3-methyl-6-methoxy-1,4-benzoquinone. 2-Octaprenyl-6-methoxy-1,4-benzoquinone + S-Adenosyl-L-methionine <=> 2-Octaprenyl-3-methyl-6-methoxy-1,4-benzoquinone + S-Adenosyl-L-homocysteine (R04990). Catalysed by demethylmenaquinone methyltransferase / 2-methoxy-6-polyprenyl-1,4-benzoquinol methylase: LS684_13320.
  UDP-glucose <=> D-Glucose 1-phosphate. UTP + D-Glucose 1-phosphate <=> Diphosphate + UDP-glucose (R00289, EC 2.7.7.9). Catalysed by UTP--glucose-1-phosphate uridylyltransferase: galU (LS684_19850).
  Sucrose <=> D-Fructose. Sucrose + H2O <=> D-Fructose + D-Glucose (R00801, EC 3.2.1.20). Catalysed by alpha-glucosidase: LS684_19855.
  (S)-3-Methyl-2-oxopentanoic acid + Enzyme N6-(lipoyl)lysine <=> [Dihydrolipoyllysine-residue (2-methylpropanoyl)transferase] S-(2-methylbutanoyl)dihydrolipoyllysine + CO2 (R04225, EC 1.2.4.4). Catalysed by 2-oxoisovalerate dehydrogenase E1 component subunit alpha: LS684_14055; 2-oxoisovalerate dehydrogenase E1 component subunit beta: LS684_14050.
  Enzyme N6-(dihydrolipoyl)lysine + NAD+ <=> Enzyme N6-(lipoyl)lysine + NADH + H+ (R07618, EC 1.8.1.4). Catalysed by dihydrolipoyl dehydrogenase: lpdA.

[Other genes on the map]
  LS684_10930: nitric oxide synthase oxygenase [K00491; EC 1.14.14.47]
  plsX (LS684_08060): phosphate acyltransferase PlsX [K03621; EC 2.3.1.274]

Name of this pathway: Biosynthesis of secondary metabolites - Cytobacillus spongiae
KEGG pathway cspg01110

[Modules complete in this genome]
  Valine/isoleucine biosynthesis, pyruvate => valine / 2-oxobutanoate => isoleucine (M00019)
  Cysteine biosynthesis, serine => cysteine (M00021)
  Shikimate pathway, phosphoenolpyruvate + erythrose-4P => chorismate (M00022)
  Tryptophan biosynthesis, chorismate => tryptophan (M00023)
  Riboflavin biosynthesis, plants and bacteria, GTP => riboflavin/FMN/FAD (M00125)
  C10-C20 isoprenoid biosynthesis, bacteria (M00364)
  Histidine biosynthesis, PRPP => histidine (M00026)
  Glyoxylate cycle (M00012)
  Menaquinone biosynthesis, chorismate (+ polyprenyl-PP) => menaquinol (M00116)
  Pantothenate biosynthesis, valine/L-aspartate => pantothenate (M00119)
  Threonine biosynthesis, aspartate => homoserine => threonine (M00018)
  C5 isoprenoid biosynthesis, non-mevalonate pathway (M00096)
  Leucine biosynthesis, 2-oxoisovalerate => 2-oxoisocaproate (M00432)
  Siroheme biosynthesis, glutamyl-tRNA => siroheme (M00846)

[Related pathways]
  Glycolysis / Gluconeogenesis; Citrate cycle (TCA cycle); Pentose phosphate pathway; Ascorbate and aldarate metabolism; Ubiquinone and other terpenoid-quinone biosynthesis; Arginine biosynthesis; Purine metabolism; Alanine, aspartate and glutamate metabolism; Glycine, serine and threonine metabolism; Monobactam biosynthesis; Cysteine and methionine metabolism; Valine, leucine and isoleucine degradation; Valine, leucine and isoleucine biosynthesis; Lysine biosynthesis; Carbapenem biosynthesis; Histidine metabolism; Tryptophan metabolism; Phenylalanine, tyrosine and tryptophan biosynthesis; Novobiocin biosynthesis; Cyanoamino acid metabolism; Starch and sucrose metabolism; Streptomycin biosynthesis; Glycerophospholipid metabolism; alpha-Linolenic acid metabolism; Glyoxylate and dicarboxylate metabolism; Butanoate metabolism; Riboflavin metabolism; Pantothenate and CoA biosynthesis; Porphyrin metabolism; Terpenoid backbone biosynthesis; Carotenoid biosynthesis; Biosynthesis of various antibiotics; Biosynthesis of various plant secondary metabolites
